One subsystem of 120959.22 (emmamglass/ProbioticsAndWomensHealth), a genome-scale metabolic model of Mycobacterium kubicae: 26 reactions and 64 genes.
The model file names no subsystems; reactions are grouped by the subsystem or pathway that their identifiers have in BiGG, VMH, KEGG or MetaCyc, so a group may be only a fragment of its pathway.
Identifiers like cbw:RR42_s3042 are KEGG genes, often of other species, which seem to stand in for this genome's matching genes.

reaction | equation | compartment | EC | gene rule | PMID
3-Hydroxyacyl-Coa Dehydrogenase (C16:0) | 3-Oxopalmitoyl-CoA + NADH + H+ ⇌ NAD + (S)-3-Hydroxyhexadecanoyl-CoA | cytosol | 1.1.1.211, 1.1.1.35 | cbw:RR42_s3042 or mkn:MKAN_09625 or rsn:RSPO_c01795 | -
Enoyl-Coa Hydratase (C16:0) | (S)-3-Hydroxyhexadecanoyl-CoA ⇌ H2O + (2E)-Hexadecenoyl-CoA | cytosol | 4.2.1.17, 4.2.1.74 | mshg:MSG_04537 or mmi:MMAR_0465 or mmal:CKJ54_07475 or mcz:BN45_51058 or sdf:ACG33_12435 or mav:MAV_3307 or mkn:MKAN_19490 or mit:OCO_35170 or mtu:Rv0456c or mav:MAV_1283 or mit:OCO_09560 or mcht:MCHIJ_42380 or mfj:MFLOJ_07070 or mpa:MAP_1486c or mkn:MKAN_09625 or mkn:MKAN_09930 or mnv:MNVI_45510 or mkn:MKAN_11570 or amq:AMETH_1832 or mkn:MKAN_10305 or mkn:MKAN_13465 or fal:FRAAL4766 or dex:HWD60_13890 or mcx:BN42_20374 or mfj:MFLOJ_05350 or mkn:MKAN_08175 or mmi:MMAR_1004 or mav:MAV_1028 or mfj:MFLOJ_41210 or mkn:MKAN_13990 or dih:G7047_23800 or mli:MULP_04610 or mtu:Rv3039c | -
Hexadecanoyl-Coa:Nadp+ Trans-2-Oxidoreductase; | NADPH + H+ + (2E)-Hexadecenoyl-CoA ⇌ NADP + Palmitoyl-CoA | cytosol | 1.3.1.38, 1.3.1.8 | laq:GLA29479_948 | -
3-Hydroxyacyl-Coa Dehydrogenase (C10:0) | 3-Oxodecanoyl-CoA + NADH + H+ ⇌ NAD + (S)-Hydroxydecanoyl-CoA | cytosol | 1.1.1.211, 1.1.1.35 | cbw:RR42_s3042 or rsn:RSPO_c01795 | -
Enoyl-Coa Hydratase (C10:0) | (S)-Hydroxydecanoyl-CoA ⇌ H2O + (2E)-Decenoyl-CoA | cytosol | 4.2.1.17, 4.2.1.74 | mshg:MSG_04537 or mmi:MMAR_0465 or mmal:CKJ54_07475 or mcz:BN45_51058 or sdf:ACG33_12435 or mav:MAV_3307 or mkn:MKAN_19490 or mit:OCO_35170 or mtu:Rv0456c or mav:MAV_1283 or mit:OCO_09560 or mcht:MCHIJ_42380 or mfj:MFLOJ_07070 or mpa:MAP_1486c or mkn:MKAN_09625 or mkn:MKAN_09930 or mnv:MNVI_45510 or mkn:MKAN_11570 or amq:AMETH_1832 or mkn:MKAN_10305 or mkn:MKAN_13465 or fal:FRAAL4766 or dex:HWD60_13890 or mcx:BN42_20374 or mfj:MFLOJ_05350 or mkn:MKAN_08175 or mmi:MMAR_1004 or mav:MAV_1028 or mfj:MFLOJ_41210 or mkn:MKAN_13990 or dih:G7047_23800 or mli:MULP_04610 or mtu:Rv3039c | -
Trans-Dec-2-Enoyl-Coa Reductase | NADPH + H+ + (2E)-Decenoyl-CoA ⇌ NADP + Decanoyl-CoA | cytosol | 1.3.1.38, 1.3.1.8 | laq:GLA29479_948 | -
3-ketoacyl-CoA thiolase | CoA + 3-Oxododecanoyl-CoA ⇌ Acetyl-CoA + Decanoyl-CoA | cytosol | 2.3.1.16 | mmi:MMAR_4740 or mce:MCAN_28181 or mmal:CKJ54_19175 or mmm:W7S_03540 or mpa:MAP_2646c | -
Acetyl-Coa C-Acyltransferase, Putative / 3-Ketoacyl-Coa Thiolase, Putative | Acetyl-CoA + Butyryl-CoA ⇌ 3-Oxohexanoyl-CoA + CoA | cytosol | 2.3.1.16, 2.3.1.9 | mshg:MSG_00442 or mavi:RC58_16595 or aab:A4R43_07105 or mmi:MMAR_4740 or mce:MCAN_28181 or mav:MAV_0604 or mnv:MNVI_07920 or mkn:MKAN_11775 or sjp:SJA_C1-02090 or mxe:MYXE_11530 or mmal:CKJ54_19175 or bhz:ACR54_02418 or ntp:CRH09_19100 or bpc:BPTD_2517 or fre:Franean1_3389 or axn:AX27061_0112 or mmm:W7S_03540 or mshg:MSG_04136 or mpa:MAP_2646c or mav:MAV_1198 or reh:H16_A2148 or barc:AOA65_0022 or asd:AS9A_0436 or mit:OCO_22970 or mshg:MSG_02639 or mmal:CKJ54_06920 or mkn:MKAN_06265 | -
3-Hydroxyacyl-Coa Dehydrogenase (C6:0) | NADH + H+ + 3-Oxohexanoyl-CoA ⇌ NAD + (S)-Hydroxyhexanoyl-CoA | cytosol | 1.1.1.211, 1.1.1.35 | cbw:RR42_s3042 or mkn:MKAN_09625 or rsn:RSPO_c01795 | -
Enoyl-Coa Hydratase (C6:0) | (S)-Hydroxyhexanoyl-CoA ⇌ H2O + (2E)-Hexenoyl-CoA | cytosol | 4.2.1.-, 4.2.1.17, 4.2.1.74 | mshg:MSG_04537 or mmi:MMAR_0465 or mmal:CKJ54_07475 or mcz:BN45_51058 or sdf:ACG33_12435 or mav:MAV_3307 or mkn:MKAN_19490 or mit:OCO_35170 or mtu:Rv0456c or mav:MAV_1283 or mit:OCO_09560 or mcht:MCHIJ_42380 or mfj:MFLOJ_07070 or mpa:MAP_1486c or mkn:MKAN_09625 or mkn:MKAN_09930 or mnv:MNVI_45510 or mkn:MKAN_11570 or amq:AMETH_1832 or mkn:MKAN_10305 or mkn:MKAN_13465 or fal:FRAAL4766 or dex:HWD60_13890 or mcx:BN42_20374 or mfj:MFLOJ_05350 or mkn:MKAN_08175 or mmi:MMAR_1004 or mav:MAV_1028 or mfj:MFLOJ_41210 or mkn:MKAN_13990 or dih:G7047_23800 or mli:MULP_04610 or mtu:Rv3039c | -
Trans-Hex-2-Enoyl-Coa Reductase | NADPH + H+ + (2E)-Hexenoyl-CoA ⇌ NADP + Hexanoyl-CoA | cytosol | 1.3.1.38, 1.3.1.8 | laq:GLA29479_948 | -
Acetyl-Coa C-Acyltransferase, Putative / 3-Ketoacyl-Coa Thiolase, Putative | Acetyl-CoA + Hexanoyl-CoA ⇌ CoA + 3-Oxooctanoyl-CoA | cytosol | 2.3.1.16 | mmi:MMAR_4740 or mce:MCAN_28181 or mmal:CKJ54_19175 or mmm:W7S_03540 or mpa:MAP_2646c | -
3-Hydroxyacyl-Coa Dehydrogenase (C8:0) | 3-Oxooctanoyl-CoA + NADH + H+ ⇌ NAD + (S)-Hydroxyoctanoyl-CoA | cytosol | 1.1.1.211, 1.1.1.35 | cbw:RR42_s3042 or mkn:MKAN_09625 or rsn:RSPO_c01795 | -
Enoyl-Coa Hydratase (C8:0) | (S)-Hydroxyoctanoyl-CoA ⇌ H2O + (2E)-Octenoyl-CoA | cytosol | 4.2.1.17, 4.2.1.74 | mshg:MSG_04537 or mmi:MMAR_0465 or mmal:CKJ54_07475 or mcz:BN45_51058 or sdf:ACG33_12435 or mav:MAV_3307 or mkn:MKAN_19490 or mit:OCO_35170 or mtu:Rv0456c or mav:MAV_1283 or mit:OCO_09560 or mcht:MCHIJ_42380 or mfj:MFLOJ_07070 or mpa:MAP_1486c or mkn:MKAN_09625 or mkn:MKAN_09930 or mnv:MNVI_45510 or mkn:MKAN_11570 or amq:AMETH_1832 or mkn:MKAN_10305 or mkn:MKAN_13465 or fal:FRAAL4766 or dex:HWD60_13890 or mcx:BN42_20374 or mfj:MFLOJ_05350 or mkn:MKAN_08175 or mmi:MMAR_1004 or mav:MAV_1028 or mfj:MFLOJ_41210 or mkn:MKAN_13990 or dih:G7047_23800 or mli:MULP_04610 or mtu:Rv3039c | -
Trans-Oct-2-Enoyl-Coa Reductase | NADPH + H+ + (2E)-Octenoyl-CoA ⇌ NADP + Octanoyl-CoA | cytosol | 1.3.1.38, 1.3.1.8 | laq:GLA29479_948 | -
3-ketoacyl-CoA thiolase | CoA + 3-Oxodecanoyl-CoA ⇌ Acetyl-CoA + Octanoyl-CoA | cytosol | 2.3.1.16 | mmi:MMAR_4740 or mce:MCAN_28181 or mmal:CKJ54_19175 or mmm:W7S_03540 or mpa:MAP_2646c | -
3-ketoacyl-CoA thiolase | CoA + 3-Oxopalmitoyl-CoA ⇌ Acetyl-CoA + Myristoyl-CoA | cytosol | 2.3.1.155, 2.3.1.16 | mmi:MMAR_4740 or mce:MCAN_28181 or mmal:CKJ54_19175 or mmm:W7S_03540 or mpa:MAP_2646c | -
3-ketoacyl-CoA thiolase | CoA + 3-Oxotetradecanoyl-CoA ⇌ Acetyl-CoA + Lauroyl-CoA | cytosol | 2.3.1.16 | mmi:MMAR_4740 or mce:MCAN_28181 or mmal:CKJ54_19175 or mmm:W7S_03540 or mpa:MAP_2646c | -
NADPH-dependent trans-2-enoyl-CoA reductase | NADP + Lauroyl-CoA ⇌ NADPH + H+ + (2E)-Dodecenoyl-CoA | cytosol | 1.3.1.38, 1.3.1.8 | laq:GLA29479_948 | -
Enoyl-Coa Hydratase (C12:0) | (S)-3-Hydroxydodecanoyl-CoA ⇌ H2O + (2E)-Dodecenoyl-CoA | cytosol | 4.2.1.17, 4.2.1.74 | mshg:MSG_04537 or mmi:MMAR_0465 or mmal:CKJ54_07475 or mcz:BN45_51058 or sdf:ACG33_12435 or mav:MAV_3307 or mkn:MKAN_19490 or mit:OCO_35170 or mtu:Rv0456c or mav:MAV_1283 or mit:OCO_09560 or mcht:MCHIJ_42380 or mfj:MFLOJ_07070 or mpa:MAP_1486c or mkn:MKAN_09625 or mkn:MKAN_09930 or mnv:MNVI_45510 or mkn:MKAN_11570 or amq:AMETH_1832 or mkn:MKAN_10305 or mkn:MKAN_13465 or fal:FRAAL4766 or dex:HWD60_13890 or mcx:BN42_20374 or mfj:MFLOJ_05350 or mkn:MKAN_08175 or mmi:MMAR_1004 or mav:MAV_1028 or mfj:MFLOJ_41210 or mkn:MKAN_13990 or dih:G7047_23800 or mli:MULP_04610 or mtu:Rv3039c | -
Trans-Tetradec-2-Enoyl-Coa Reductase | NADPH + H+ + (2E)-Tetradecenoyl-CoA ⇌ NADP + Myristoyl-CoA | cytosol | 1.3.1.38, 1.3.1.8 | laq:GLA29479_948 | -
3-Hydroxyacyl-Coa Dehydrogenase (C12:0) | 3-Oxododecanoyl-CoA + NADH + H+ ⇌ NAD + (S)-3-Hydroxydodecanoyl-CoA | cytosol | 1.1.1.211, 1.1.1.35 | cbw:RR42_s3042 or mkn:MKAN_09625 or rsn:RSPO_c01795 | -
3-Hydroxyacyl-Coa Dehydrogenase (C14:0) | 3-Oxotetradecanoyl-CoA + NADH + H+ ⇌ NAD + (S)-3-Hydroxytetradecanoyl-CoA | cytosol | 1.1.1.211, 1.1.1.35 | cbw:RR42_s3042 or mkn:MKAN_09625 or rsn:RSPO_c01795 | -
Enoyl-Coa Hydratase (C14:0) | (S)-3-Hydroxytetradecanoyl-CoA ⇌ H2O + (2E)-Tetradecenoyl-CoA | cytosol | 4.2.1.17, 4.2.1.74 | mshg:MSG_04537 or mmi:MMAR_0465 or mmal:CKJ54_07475 or mcz:BN45_51058 or sdf:ACG33_12435 or mav:MAV_3307 or mkn:MKAN_19490 or mit:OCO_35170 or mtu:Rv0456c or mav:MAV_1283 or mit:OCO_09560 or mcht:MCHIJ_42380 or mfj:MFLOJ_07070 or mpa:MAP_1486c or mkn:MKAN_09625 or mkn:MKAN_09930 or mnv:MNVI_45510 or mkn:MKAN_11570 or amq:AMETH_1832 or mkn:MKAN_10305 or mkn:MKAN_13465 or fal:FRAAL4766 or dex:HWD60_13890 or mcx:BN42_20374 or mfj:MFLOJ_05350 or mkn:MKAN_08175 or mmi:MMAR_1004 or mav:MAV_1028 or mfj:MFLOJ_41210 or mkn:MKAN_13990 or dih:G7047_23800 or mli:MULP_04610 or mtu:Rv3039c | -
(3R)-3-Hydroxyacyl-CoA:NADP+ oxidoreductase | (R)-3-Hydroxyacyl-CoA + NADP ⇌ 3-Oxoacyl-CoA + NADPH + H+ | cytosol | 1.1.1.330, 1.1.1.36 | miv:C4E04_02890 | -
(3S)-3-Hydroxyacyl-CoA hydro-lyase | (S)-3-Hydroxyacyl-CoA ⇌ H2O + trans-2-Enoyl-CoA | cytosol | 4.2.1.-, 4.2.1.134, 4.2.1.17 | dex:HWD60_13890 | -

Genes: mshg:MSG_04537, mmi:MMAR_0465, mmal:CKJ54_07475, mcz:BN45_51058, sdf:ACG33_12435, mav:MAV_3307, mkn:MKAN_19490, mit:OCO_35170, mtu:Rv0456c, mav:MAV_1283, mit:OCO_09560, mcht:MCHIJ_42380, mfj:MFLOJ_07070, mpa:MAP_1486c, mkn:MKAN_09625, mkn:MKAN_09930, mnv:MNVI_45510, mkn:MKAN_11570, amq:AMETH_1832, mkn:MKAN_10305, mkn:MKAN_13465, fal:FRAAL4766, dex:HWD60_13890, mcx:BN42_20374, mfj:MFLOJ_05350, mkn:MKAN_08175, mmi:MMAR_1004, mav:MAV_1028, mfj:MFLOJ_41210, mkn:MKAN_13990, dih:G7047_23800, mli:MULP_04610, mtu:Rv3039c, mshg:MSG_00442, mavi:RC58_16595, aab:A4R43_07105, mmi:MMAR_4740, mce:MCAN_28181, mav:MAV_0604, mnv:MNVI_07920, mkn:MKAN_11775, sjp:SJA_C1-02090, mxe:MYXE_11530, mmal:CKJ54_19175, bhz:ACR54_02418, ntp:CRH09_19100, bpc:BPTD_2517, fre:Franean1_3389, axn:AX27061_0112, mmm:W7S_03540, mshg:MSG_04136, mpa:MAP_2646c, mav:MAV_1198, reh:H16_A2148, barc:AOA65_0022, asd:AS9A_0436, mit:OCO_22970, mshg:MSG_02639, mmal:CKJ54_06920, mkn:MKAN_06265, cbw:RR42_s3042, rsn:RSPO_c01795, miv:C4E04_02890, laq:GLA29479_948

Subsystem: Fatty acid elongation